Glycolysis/gluconeogenesis in Acinetobacter baumannii 53264
Subsystem of AGORA2 Acinetobacter baumannii 53264, a genome-scale metabolic model of Acinetobacter baumannii 53264, version 2.01. It holds 25 reactions and 36 genes.

reaction | equation | compartment | EC | gene rule | PMID
alcohol dehydrogenase (ethanol) | Ethanol + NAD+ <-> Acetaldehyde + H+ + NADH | cytosol | 1.1.1.1, 1.1.1.71 | B495_RS0114885 or B495_RS0118295 or B495_RS0111015 or B495_RS0113390 or B495_RS0111270 or B495_RS0109600 | -
Aldehyde Dehydrogenase (Acetaldehyde, NAD) | Acetaldehyde + H2O + NAD+ -> Acetate + 2 H+ + NADH | cytosol | 1.2.1.3, 1.2.1.5 | B495_RS0111285 or B495_RS0109905 or B495_RS0107015 or B495_RS0104875 or B495_RS0102535 or B495_RS0113445 or B495_RS0113690 | -
Acetyl Coenzyme A Synthetase | Acetate + ATP + CoA -> Acetyl-CoA + AMP + Diphosphate | cytosol | 6.2.1.1 | B495_RS0117655 | -
pyruvate dehydrogenase (dihydrolipoamide) reversible | S-Acetyldihydrolipoamide + CoA <-> Acetyl-CoA + dihydrolipoamide | cytosol | 2.3.1.12 | B495_RS0117745 or B495_RS0108915 | -
pyruvate dehydrogenase (dihydrolipoamide dehydrogenase) | dihydrolipoamide + NAD+ -> H+ + lipoamide + NADH | cytosol | 1.8.1.4 | B495_RS0115980 or B495_RS0114800 or B495_RS0108920 | -
Thiamin diphosphate carboxylase | Acetaldehyde + Thiamine diphosphate <-> Hydroxy ethyl Thiamin diphosphate | cytosol | - | B495_RS0113680 | -
aldehyde dehydrogenase D glyceraldehyde NAD | D-Glyceraldehyde + H2O + NAD+ -> D-glycerate + 2 H+ + NADH | cytosol | - | B495_RS0109905 or B495_RS0111285 or B495_RS0107015 or B495_RS0104875 or B495_RS0102535 or B495_RS0113690 or B495_RS0113445 | -
Enolase | D-Glycerate 2-phosphate <-> H2O + Phosphoenolpyruvate | cytosol | 4.2.1.11 | 1216295.3.1991_3.peg | -
Pyruvate Kinase | ADP + H+ + Phosphoenolpyruvate -> ATP + Pyruvate | cytosol | 2.7.1.40 | - | -
L-Lactate Dehydrogenase | L-lactate + NAD+ <-> H+ + NADH + Pyruvate | cytosol | 1.1.1.27 | B495_RS0100560 | -
phosphoenolpyruvate synthase | ATP + H2O + Pyruvate -> AMP + 2 H+ + Phosphoenolpyruvate + phosphate | cytosol | 2.7.9.2 | B495_RS0111605 | -
fructose-1-phosphate kinase | ATP + D-Fructose 1-phosphate -> ADP + D-Fructose 1,6-bisphosphate + H+ | cytosol | 2.7.1.56 | unknown gene and B495_RS0110530 | -
Fructose-Bisphosphate Aldolase | D-Fructose 1,6-bisphosphate <-> Dihydroxyacetone phosphate + Glyceraldehyde 3-phosphate | cytosol | 4.1.2.13 | 1216295.3.1571_5.peg | -
Triose-Phosphate Isomerase | Dihydroxyacetone phosphate <-> Glyceraldehyde 3-phosphate | cytosol | 5.3.1.1 | 1216295.3.365_45.peg | -
Glyceraldehyde-3-Phosphate Dehydrogenase | Glyceraldehyde 3-phosphate + NAD+ + phosphate <-> 3-Phospho-D-glyceroyl phosphate + H+ + NADH | cytosol | 1.2.1.12, 1.2.1.59 | 1216295.3.1143_11.peg or 1216295.3.519_13.peg | -
D-Glyceraldehyde-3-phosphate:NADP+ oxidoreductase(phosphorylating) | Glyceraldehyde 3-phosphate + NADP+ + phosphate <-> 3-Phospho-D-glyceroyl phosphate + H+ + NADPH | cytosol | 1.2.1.13, 1.2.1.59 | 1216295.3.2711_15.peg or 1216295.3.519_13.peg | -
Phosphoglycerate Kinase | 3-Phospho-D-glycerate + ATP <-> 3-Phospho-D-glyceroyl phosphate + ADP | cytosol | 2.7.2.3 | 1216295.3.1569_30.peg | -
Fructose-Bisphosphatase | D-Fructose 1,6-bisphosphate + H2O -> D-Fructose 6-phosphate + phosphate | cytosol | 3.1.3.11 | 1216295.3.2772_8.peg | -
beta-D-Glucose 6-phosphate ketol-isomerase | beta-D-glucose 6-phosphate <-> D-Fructose 6-phosphate | cytosol | 5.3.1.9 | B495_RS0100535 | -
Glucose-6-Phosphate Isomerase | D-Glucose 6-phosphate <-> D-Fructose 6-phosphate | cytosol | 5.3.1.9 | 1216295.3.104_27.peg | -
Phosphoenolpyruvate Carboxykinase (GTP) | GTP + Oxaloacetate -> CO2 + GDP + Phosphoenolpyruvate | cytosol | 4.1.1.32 | 1216295.3.2845_21.peg | -
Phosphofructokinase | ATP + D-Tagatose 6-phosphate -> ADP + H+ + D-Tagatose 1,6-biphosphate | cytosol | 2.7.1.11 | B495_RS0110530 and unknown gene | -
Phosphoglycerate Mutase | D-Glycerate 2-phosphate <-> 3-Phospho-D-glycerate | cytosol | 5.4.2.1, 5.4.2.11, 5.4.2.12 | 1216295.3.273_34.peg | -
Phosphoglucomutase | D-Glucose 1-phosphate <-> D-Glucose 6-phosphate | cytosol | 5.4.2.2, 5.4.2.5, 5.4.2.8 | B495_RS0104515 | -
alpha-D-Glucose 6-phosphate ketol-isomerase | D-Glucose 6-phosphate <-> beta-D-glucose 6-phosphate | cytosol | 5.3.1.9 | B495_RS0100535 | -

Genes: B495_RS0117655, B495_RS0114885, B495_RS0118295, B495_RS0111015, B495_RS0113390, B495_RS0111270, B495_RS0109600, B495_RS0111285, B495_RS0109905, B495_RS0107015, B495_RS0104875, B495_RS0102535, B495_RS0113445, B495_RS0113690, 1216295.3.1991_3.peg, 1216295.3.1571_5.peg, 1216295.3.2772_8.peg, B495_RS0110530, B495_RS0100535, 1216295.3.1143_11.peg, 1216295.3.519_13.peg, 1216295.3.2711_15.peg, B495_RS0100560, B495_RS0117745, B495_RS0108915, B495_RS0115980, B495_RS0114800, B495_RS0108920, 1216295.3.2845_21.peg, 1216295.3.104_27.peg, 1216295.3.1569_30.peg, 1216295.3.273_34.peg, B495_RS0104515, B495_RS0111605, B495_RS0113680, 1216295.3.365_45.peg